Taurine and hypotaurine metabolism in Methanococcus maripaludis X1
Subsystem of Path2Models BMID000000141136, a genome-scale metabolic model of Methanococcus maripaludis X1. It holds 4 reactions and 4 genes.
The model assigns no subsystems; reactions are grouped by the KEGG pathway of their KEGG reaction, so a group may be only a fragment of its pathway. Arrows are two-way because the pipeline did not curate directions.

reaction | equation | compartment | EC | gene rule | PMID
L-Alanine:NAD+ oxidoreductase (deaminating) | H2O + L-alanine zwitterion + NAD(+) <-> H(+) + NADH(2-) + NH4(+) + pyruvate | intracellular | 1.4.1.1 | ald [GYY_08405] or MetaCyc_GH1C_1674_MONOMER | -
L-glutamate:NAD+ oxidoreductase (deaminating) | H2O + NAD(+) + L-glutamate <-> H(+) + NADH(2-) + NH4(+) + 2-oxoglutarate | intracellular | 1.4.1.2, 1.4.1.3, 1.4.1.4 | GYY_RS06050 [GYY_06195] | -
ATP:acetate phosphotransferase | acetyl phosphate(2-) + ADP <-> acetate + ATP | intracellular | 2.7.2.1, 2.7.2.15 | MetaCyc_GH1C_138_MONOMER | -
acetyl-CoA:phosphate acetyltransferase | CoA + acetyl phosphate(2-) <-> acetyl-CoA(4-) + phosphate | intracellular | 2.3.1.8 | - | -

Genes: ald, MetaCyc_GH1C_1674_MONOMER, GYY_RS06050, MetaCyc_GH1C_138_MONOMER